Biotin metabolism in Gluconacetobacter diazotrophicus (strain ATCC 49037 / DSM 5601 / PAl5)
Subsystem of Path2Models BMID000000141568, a genome-scale metabolic model of Gluconacetobacter diazotrophicus (strain ATCC 49037 / DSM 5601 / PAl5). It holds 16 reactions and 20 genes.
The model assigns no subsystems; reactions are grouped by the KEGG pathway of their KEGG reaction, so a group may be only a fragment of its pathway. Arrows are two-way because the pipeline did not curate directions.

1. Biotinyl-5'-AMP:apo-[carboxylase] ligase (AMP-forming), EC 6.3.4.10, 6.3.4.11, 6.3.4.15, 6.3.4.9
   H(+) + AMP + Holo-[carboxylase] <-> biotinyl-5'-AMP + Apo-[carboxylase]  (intracellular)
   Genes: GDI_3027
   KEGG R05145

2. biotin:CoA ligase (AMP-forming), EC 6.2.1.11, 6.3.4.10, 6.3.4.11, 6.3.4.15, 6.3.4.9
   H(+) + ATP + biotin <-> diphosphate(3-) + biotinyl-5'-AMP  (intracellular)
   Genes: GDI_3027
   KEGG R01074

3. 6-Carboxyhyxanoate:CoA ligase (AMP-forming), EC 6.2.1.14
   diphosphate(3-) + AMP + pimeloyl-CoA(5-) <-> CoA + pimelate(2-) + ATP  (intracellular)
   Genes: MetaCyc_GJPS_1957_MONOMER
   KEGG R03209

4. dethiobiotin:sulfur sulfurtransferase, EC 2.8.1.6
   2 H(+) + dethiobiotin(1-) + 2 S-adenosyl-L-methionine + 2 e(-) + a sulfur acceptor <-> biotin + 2 5'-deoxyadenosine + 2 L-methionine zwitterion  (intracellular)
   Genes: GDI_2953
   KEGG R01078

5. 7,8-Diaminononanoate:carbon-dioxide cyclo-ligase, EC 6.3.3.3
   3 H(+) + dethiobiotin(1-) + ADP + phosphate <-> 7,8-diaminononanoate cation + CO(2) + ATP  (intracellular)
   Genes: GDI_1922 or MetaCyc_GJPS_1959_MONOMER
   KEGG R03182

6. 6-Carboxyhexanoyl-CoA:L-alanine C-carboxyhexanoyltransferase (decarboxylating), EC 2.3.1.47
   H(+) + L-alanine zwitterion + pimeloyl-CoA(5-) <-> 8-amino-7-oxononanoic acid zwitterion + CoA + CO(2)  (intracellular)
   Genes: GDI_1920 or GDI_2928 or MetaCyc_GJPS_1957_MONOMER
   KEGG R03210

7. S-Adenosyl-L-methionine:8-amino-7-oxononanoate aminotransferase, EC 2.6.1.62
   8-amino-7-oxononanoic acid zwitterion + S-adenosyl-L-methionine <-> 7,8-diaminononanoate cation + S-adenosyl-4-methylthio-2-oxobutanoate  (intracellular)
   Genes: GDI_1919 or MetaCyc_GJPS_1956_MONOMER
   KEGG R03231

8. RXN-11484.c, EC 2.3.1.47
   8-amino-7-oxononanoic acid zwitterion + CO(2) + holo-[acyl-carrier protein] <-> Pimelyl-[acyl-carrier protein] + L-alanine zwitterion  (intracellular)
   Genes: GDI_1920 or GDI_2928
   KEGG R10124

9. glutaryl-[acp]-methyl-ester:malonyl-[acyl-carrier protein] C-acyltransferase (decarboxylating), EC 2.3.1.179, 2.3.1.41
   CO(2) + holo-[acyl-carrier protein] + 3-Ketopimeloyl-[acp] methyl ester <-> carboxyacetyl-[acyl-carrier protein] + Glutaryl-[acp] methyl ester  (intracellular)
   Genes: GDI_1110 or GDI_2941
   KEGG R10119

10. glutaryl-[acp]-methyl-ester:NADP+ oxidoreductase, EC 1.3.1.10
   H(+) + NADPH + Enoylglutaryl-[acp] methyl ester <-> NADP(+) + Glutaryl-[acp] methyl ester  (intracellular)
   Genes: GDI_3231
   KEGG R10118

11. 3-hydroxyglutaryl-[acp]-methyl-ester:NADP+ oxidoreductase, EC 1.1.1.100
   H(+) + NADPH + 3-Ketoglutaryl-[acp] methyl ester <-> NADP(+) + 3-Hydroxyglutaryl-[acp] methyl ester  (intracellular)
   Genes: GDI_0231 or GDI_2664 or GDI_2672 or GDI_2730 or GDI_2943 or GDI_3003
   KEGG R10116

12. 3-hydroxyglutaryl-[acp]-methyl-ester hydro-lyase, EC 4.2.1.59
   H2O + Enoylglutaryl-[acp] methyl ester <-> 3-Hydroxyglutaryl-[acp] methyl ester  (intracellular)
   Genes: GDI_2142 or GDI_3006
   KEGG R10117

13. 3-hydroxypimeloyl-[acp]-methyl-ester:NADP+ oxidoreductase, EC 1.1.1.100
   H(+) + NADPH + 3-Ketopimeloyl-[acp] methyl ester <-> NADP(+) + 3-Hydroxypimeloyl-[acp] methyl ester  (intracellular)
   Genes: GDI_0231 or GDI_2664 or GDI_2672 or GDI_2730 or GDI_2943 or GDI_3003
   KEGG R10120

14. 3-hydroxypimeloyl-[acp]-methyl-ester hydro-lyase, EC 4.2.1.59
   H2O + Enoylpimeloyl-[acp] methyl ester <-> 3-Hydroxypimeloyl-[acp] methyl ester  (intracellular)
   Genes: GDI_2142 or GDI_3006
   KEGG R10121

15. pimelyl-[acyl-carrier protein]-methyl-ester:NADP+ oxidoreductase, EC 1.3.1.10
   H(+) + NADPH + Enoylpimeloyl-[acp] methyl ester <-> Pimelyl-[acyl-carrier protein] methyl ester + NADP(+)  (intracellular)
   Genes: GDI_3231
   KEGG R10122

16. malonyl-[acyl-carrier protein]-methyl-ester:malonyl-[acyl-carrier protein] C-acyltransferase, EC 2.3.1.179, 2.3.1.41
   CO(2) + holo-[acyl-carrier protein] + 3-Ketoglutaryl-[acp] methyl ester <-> carboxyacetyl-[acyl-carrier protein] + Malonyl-[acp] methyl ester  (intracellular)
   Genes: GDI_1110 or GDI_2941
   KEGG R10115

Genes: GDI_3027, GDI_2953, GDI_1922, MetaCyc_GJPS_1959_MONOMER, GDI_1919, MetaCyc_GJPS_1956_MONOMER, GDI_1920, GDI_2928, MetaCyc_GJPS_1957_MONOMER, GDI_0231, GDI_2664, GDI_2672, GDI_2730, GDI_2943, GDI_3003, GDI_2142, GDI_3006, GDI_3231, GDI_1110, GDI_2941